SRR9220434.asm1 (Gibbons-Lab/2021_microbiome_course_data): Purine metabolism
Organism: an organism or community that the file does not name
12 reactions and 8 genes.
The model file names no subsystems; reactions are grouped by the subsystem or pathway that their identifiers have in BiGG, VMH, KEGG or MetaCyc, so a group may be only a fragment of its pathway.

reaction | equation | compartment | EC | gene rule | PMID
DGTP:pyruvate 2-O-phosphotransferase, cytosol | DGDP + H+ + Phosphoenolpyruvate -> DGTP + Pyruvate | cytosol | 2.7.1.40 | k141_21_238 | -
ANTDR | ATP + Reduced FMN -> DATP + FMN C17H19N4O9P + H2O | cytosol | - | k141_16_251 | -
AP3S | ADP + ATP + 4 H+ -> P1,P3-Bis(5-adenosyl) triphosphate + Diphosphate | cytosol | - | k141_5_49 | -
TPHAP | H2O + P1,P3-Bis(5-adenosyl) triphosphate -> ADP + AMP + 5 H+ | cytosol | - | - | -
ATAH_1 | Allantoate + H2O <-> (-)-Ureidoglycolate + Urea | cytosol | - | - | -
Deoxyguanosine kinase | ATP + Deoxyguanosine -> ADP + DGMP + H+ | cytosol | 2.7.1.113, 2.7.1.145, 2.7.1.74 | k141_21_82 | -
GDPDPKE | ATP + GTP + 6 H+ -> AMP + PppGpp | cytosol | - | k141_16_35 or k141_16_65 | -
GDTPR | H2O + PppGpp -> 8 H+ + Phosphate + Guanosine 3',5'-bis(diphosphate) | cytosol | - | k141_16_65 or k141_21_207 | -
PPGPPDPE | H2O + PppGpp -> GTP + 7 H+ + Diphosphate | cytosol | - | k141_16_35 | -
Ribosylpyrimidine nucleosidase | Guanosine + H2O -> Guanine + D-Ribose | cytosol | 3.2.2.1, 3.2.2.8 | k141_21_59 | -
RNTR2_2 | Reduced FMN + GTP -> DGTP + FMN C17H19N4O9P + H2O | cytosol | - | k141_16_251 | -
DATP:pyruvate O2-phosphotransferase Purine metabolism EC:2.7.1.40 | DADP + H+ + Phosphoenolpyruvate -> DATP + Pyruvate | cytosol | 2.7.1.40 | k141_21_238 | -